One subsystem of Klebsiella_oxytoca_Metacyc (JunGeng/Microbiota-D3), a genome-scale metabolic model of Klebsiella oxytoca: 3 reactions and 8 genes.

1. 3-phospho-L-serine phosphatase;3-phosphoserine phosphatase;L-3-phosphoserine phosphatase, EC 3.1.3.3
   3-phospho-L-serine + H2O => phosphate + L-serine  (system)
   Genes: WP_004097791.1 or WP_014227836.1 or WP_014228141.1

2. phosphoserine transaminase;phosphoserine aminotransferase;3-phosphoserine aminotransferase, EC 2.6.1.52
   2-oxoglutarate + 3-phospho-L-serine <=> 3-phosphooxypyruvate + L-glutamate  (system)
   Genes: WP_004849472.1

3. D-3-phosphoglycerate dehydrogenase, EC 1.1.1.95
   3-phospho-D-glycerate + NAD+ <=> 3-phosphooxypyruvate + NADH + H+  (system)
   Genes: WP_004115297.1 or WP_025106833.1 or WP_047723784.1 or WP_047724258.1

Subsystem: L-serine biosynthesis I